Nitrotoluene degradation in Helicobacter pylori
Subsystem of 210.8698 (emmamglass/PATHGENN), a genome-scale metabolic model of Helicobacter pylori. It holds 3 reactions and 2 genes.
The model file names no subsystems; reactions are grouped by the subsystem or pathway that their identifiers have in BiGG, VMH, KEGG or MetaCyc, so a group may be only a fragment of its pathway.
Gene identifiers with a prefix, such as mrs:Murru_2698, appear to be sequence matches in KEGG and can belong to other species.

1. rxn07804, EC 1.-.-.-
   Trinitrotoluene + 2 NADPH + 2 H+ ⇌ 4-Hydroxylamino-2,6-dinitrotoluene + H2O + 2 NADP  (cytosol)
   Genes: mrs:Murru_2698 or hpq:hp2017_09382

2. rxn07807, EC 1.-.-.-
   2 NADH + 2 H+ + Trinitrotoluene ⇌ H2O + 2 NAD + 4-Hydroxylamino-2,6-dinitrotoluene  (cytosol)
   Genes: mrs:Murru_2698 or hpq:hp2017_09382

3. rxn07832, EC 1.-.-.-
   2 NADH + 2 H+ + Trinitrotoluene ⇌ 2-Hydroxylamino-4,6-dinitrotoluene + H2O + 2 NAD  (cytosol)
   Genes: mrs:Murru_2698 or hpq:hp2017_09382